Pathway: Microbial metabolism in diverse environments - Candidatus Melainabacteria bacterium MEL.A1
KEGG pathway mbf01120
Organism: Candidatus Melainabacteria bacterium MEL.A1 (Prokaryotes > Bacteria > Melainabacteria > unclassified Melainabacteria)
The steps and any description are KEGG's general ones. This genome's genes are matched to them by orthology.
Class: Pathway map

[Reductive pentose phosphate cycle (Calvin cycle) (module M00165, partly present)]
Step 1: CO2 + D-Ribulose 1,5-bisphosphate <=> 3-Phospho-D-glycerate. Reaction R00024. No gene is listed for this step.
Step 2: 3-Phospho-D-glycerate <=> 3-Phospho-D-glyceroyl phosphate. ATP + 3-Phospho-D-glycerate <=> ADP + 3-Phospho-D-glyceroyl phosphate (R01512, EC 2.7.2.3). Catalysed by phosphoglycerate kinase: BHV42_06725.
Step 3: 3-Phospho-D-glyceroyl phosphate <=> D-Glyceraldehyde 3-phosphate. D-Glyceraldehyde 3-phosphate + Orthophosphate + NAD+ <=> 3-Phospho-D-glyceroyl phosphate + NADH + H+ (R01061, EC 1.2.1.12). Catalysed by glyceraldehyde 3-phosphate dehydrogenase (phosphorylating): BHV42_02305.
Step 4: D-Glyceraldehyde 3-phosphate <=> Glycerone phosphate (R01015, EC 5.3.1.1). Catalysed by triosephosphate isomerase (TIM): BHV42_05225.
Step 5: D-Glyceraldehyde 3-phosphate + Glycerone phosphate <=> D-Fructose 1,6-bisphosphate. D-Fructose 1,6-bisphosphate <=> Glycerone phosphate + D-Glyceraldehyde 3-phosphate (R01068, EC 4.1.2.13). Catalysed by fructose-bisphosphate aldolase, class II: BHV42_04120.
Step 6: D-Fructose 1,6-bisphosphate <=> D-Fructose 6-phosphate. Reaction R00762. No gene is listed for this step.
Step 7: D-Fructose 6-phosphate + D-Glyceraldehyde 3-phosphate <=> D-Erythrose 4-phosphate + D-Xylulose 5-phosphate (R01067, EC 2.2.1.1). Catalysed by transketolase: BHV42_00195, BHV42_02890.
Step 8: D-Erythrose 4-phosphate + Glycerone phosphate <=> Sedoheptulose 1,7-bisphosphate. Sedoheptulose 1,7-bisphosphate <=> Glycerone phosphate + D-Erythrose 4-phosphate (R01829, EC 4.1.2.13). Catalysed by fructose-bisphosphate aldolase, class II: BHV42_04120.
Step 9: From the product of step 7: D-Erythrose 4-phosphate + D-Fructose 6-phosphate <=> Sedoheptulose 7-phosphate + D-Glyceraldehyde 3-phosphate. Reaction R08575. No gene is listed for this step.
Step 10: From the product of step 8: Sedoheptulose 1,7-bisphosphate <=> Sedoheptulose 7-phosphate. Reaction R01845. No gene is listed for this step.
Step 11: Sedoheptulose 7-phosphate + D-Glyceraldehyde 3-phosphate <=> D-Ribose 5-phosphate + D-Xylulose 5-phosphate (R01641, EC 2.2.1.1). Catalysed by transketolase: BHV42_00195, BHV42_02890.
Step 12: D-Ribose 5-phosphate <=> D-Ribulose 5-phosphate (R01056, EC 5.3.1.6). Catalysed by ribose 5-phosphate isomerase B: BHV42_01670.
Step 13: From the product of step 11: D-Xylulose 5-phosphate <=> D-Ribulose 5-phosphate. D-Ribulose 5-phosphate <=> D-Xylulose 5-phosphate (R01529, EC 5.1.3.1). Catalysed by ribulose-phosphate 3-epimerase: BHV42_07620.
Step 14: D-Ribulose 5-phosphate <=> D-Ribulose 1,5-bisphosphate. Reaction R01523. No gene is listed for this step.

[Pentose phosphate pathway (Pentose phosphate cycle) (module M00004, partly present)]
Step 1: beta-D-Glucose 6-phosphate <=> D-Glucono-1,5-lactone 6-phosphate. Reaction R02736 or R10907. No gene is listed for this step.
Step 2: D-Glucono-1,5-lactone 6-phosphate <=> 6-Phospho-D-gluconate. Reaction R02035. No gene is listed for this step.
Step 3: 6-Phospho-D-gluconate <=> D-Ribulose 5-phosphate. Reaction R01528 or R10221. No gene is listed for this step.
Step 4: D-Ribulose 5-phosphate <=> D-Xylulose 5-phosphate. Reaction R01529 (BHV42_07620), as in step 13 of module M00165.
Step 5: From the product of step 3: D-Ribulose 5-phosphate <=> D-Ribose 5-phosphate. Reaction R01056 (BHV42_01670), as in step 12 of module M00165.
Step 6: D-Ribose 5-phosphate + D-Xylulose 5-phosphate <=> Sedoheptulose 7-phosphate + D-Glyceraldehyde 3-phosphate. Reaction R01641 (BHV42_00195, BHV42_02890), as in step 11 of module M00165.
Step 7: Sedoheptulose 7-phosphate + D-Glyceraldehyde 3-phosphate <=> D-Erythrose 4-phosphate + D-Fructose 6-phosphate. Reaction R08575. No gene is listed for this step.
Step 8: D-Erythrose 4-phosphate + D-Xylulose 5-phosphate <=> D-Fructose 6-phosphate + D-Glyceraldehyde 3-phosphate. Reaction R01067 (BHV42_00195, BHV42_02890), as in step 7 of module M00165.
Step 9: D-Fructose 6-phosphate <=> alpha-D-Glucose 6-phosphate. alpha-D-Glucose 6-phosphate <=> D-Fructose 6-phosphate (R13199, EC 5.3.1.9). Catalysed by glucose-6-phosphate isomerase: BHV42_01345, BHV42_05755.
Step 10: alpha-D-Glucose 6-phosphate <=> beta-D-Glucose 6-phosphate (R02739, EC 5.3.1.9). Catalysed by glucose-6-phosphate isomerase: BHV42_01345, BHV42_05755.

[Semi-phosphorylative Entner-Doudoroff pathway, gluconate => glycerate-3P (module M00308, partly present)]
Step 1: D-Gluconic acid <=> 2-Dehydro-3-deoxy-D-gluconate. Reaction R01538. No gene is listed for this step.
Step 2: 2-Dehydro-3-deoxy-D-gluconate <=> 2-Dehydro-3-deoxy-6-phospho-D-gluconate. ATP + 2-Dehydro-3-deoxy-D-gluconate <=> ADP + 2-Dehydro-3-deoxy-6-phospho-D-gluconate (R01541, EC 2.7.1.45). Catalysed by 2-dehydro-3-deoxygluconokinase: BHV42_01640.
Step 3: 2-Dehydro-3-deoxy-6-phospho-D-gluconate <=> D-Glyceraldehyde 3-phosphate + Pyruvate (R05605, EC 4.1.2.14). Catalysed by 2-dehydro-3-deoxyphosphogluconate aldolase / (4S)-4-hydroxy-2-oxoglutarate aldolase: BHV42_01645.
Step 4: D-Glyceraldehyde 3-phosphate <=> 3-Phospho-D-glyceroyl phosphate. Reaction R01061 (BHV42_02305), as in step 3 of module M00165.
Step 5: 3-Phospho-D-glyceroyl phosphate <=> 3-Phospho-D-glycerate. Reaction R01512 (BHV42_06725), as in step 2 of module M00165.

[Further reactions]
* Acetyl-CoA <=> Malonyl-CoA. ATP + Acetyl-CoA + HCO3- <=> ADP + Orthophosphate + Malonyl-CoA (R00742, EC 6.4.1.2). Catalysed by acetyl-CoA carboxylase, biotin carboxylase subunit: BHV42_03435; acetyl-CoA carboxylase carboxyl transferase subunit alpha: BHV42_00590; acetyl-CoA carboxylase carboxyl transferase subunit beta: BHV42_00585; acetyl-CoA carboxylase biotin carboxyl carrier protein: BHV42_03440.
* 4-Hydroxy-2-oxopentanoate <=> Pyruvate + Acetaldehyde. Acetaldehyde + Pyruvate <=> 4-Hydroxy-2-oxopentanoate (R00750, EC 4.1.3.39). Catalysed by 4-hydroxy 2-oxovalerate aldolase: BHV42_06345.
* Acetaldehyde <=> Acetyl-CoA. Acetaldehyde + CoA + NAD+ <=> Acetyl-CoA + NADH + H+ (R00228, EC 1.2.1.10). Catalysed by acetaldehyde dehydrogenase / alcohol dehydrogenase: BHV42_03805.
* Acetyl-CoA <=> Pyruvate. 2 Reduced ferredoxin + Acetyl-CoA + CO2 + 2 H+ <=> 2 Oxidized ferredoxin + Pyruvate + CoA (R01196, EC 1.2.7.1, 1.2.7.11). Catalysed by 2-oxoglutarate/2-oxoacid ferredoxin oxidoreductase subunit alpha: BHV42_06965; 2-oxoglutarate/2-oxoacid ferredoxin oxidoreductase subunit beta: BHV42_06960; pyruvate-ferredoxin/flavodoxin oxidoreductase: BHV42_01255.
* Acetyl-CoA <=> Pyruvate. Pyruvate + CoA + Oxidized flavodoxin <=> Acetyl-CoA + CO2 + Reduced flavodoxin (R10866, EC 1.2.8.1). Catalysed by pyruvate-ferredoxin/flavodoxin oxidoreductase: BHV42_01255.
* Pyruvate <=> Phosphoenolpyruvate. ATP + Pyruvate + Orthophosphate <=> AMP + Phosphoenolpyruvate + Diphosphate (R00206, EC 2.7.9.1). Catalysed by pyruvate, orthophosphate dikinase: BHV42_07155.
* Pyruvate <=> Oxaloacetate. ATP + Pyruvate + HCO3- <=> ADP + Orthophosphate + Oxaloacetate (R00344, EC 6.4.1.1). Catalysed by pyruvate carboxylase subunit B: BHV42_00920.
* Succinyl-CoA <=> 2-Oxoglutarate. 2 Reduced ferredoxin + Succinyl-CoA + CO2 + 2 H+ <=> 2 Oxidized ferredoxin + 2-Oxoglutarate + CoA (R01197, EC 1.2.7.11, 1.2.7.3). Catalysed by 2-oxoglutarate/2-oxoacid ferredoxin oxidoreductase subunit alpha: BHV42_06965; 2-oxoglutarate/2-oxoacid ferredoxin oxidoreductase subunit beta: BHV42_06960; 2-oxoglutarate ferredoxin oxidoreductase subunit delta: BHV42_06970; 2-oxoglutarate ferredoxin oxidoreductase subunit gamma: BHV42_06955.
* 2-Oxoglutarate <=> L-Glutamate. L-Glutamate + NADP+ + H2O <=> 2-Oxoglutarate + Ammonia + NADPH + H+ (R00248, EC 1.4.1.13). Catalysed by glutamate synthase (NADPH) small chain: BHV42_09040.
* Glycine <=> L-Serine. 5,10-Methylenetetrahydrofolate + Glycine + H2O <=> Tetrahydrofolate + L-Serine (R00945, EC 2.1.2.1). Catalysed by glycine hydroxymethyltransferase: BHV42_06695.
* 2-Phospho-D-glycerate <=> Phosphoenolpyruvate. 2-Phospho-D-glycerate <=> Phosphoenolpyruvate + H2O (R00658, EC 4.2.1.11). Catalysed by enolase 1/2/3: BHV42_05680.
* 10-Formyltetrahydrofolate <=> 5,10-Methenyltetrahydrofolate. 5,10-Methenyltetrahydrofolate + H2O <=> 10-Formyltetrahydrofolate + H+ (R01655, EC 3.5.4.9). Catalysed by methylenetetrahydrofolate dehydrogenase (NADP+) / methenyltetrahydrofolate cyclohydrolase: BHV42_04450.
* 5,10-Methenyltetrahydrofolate <=> 5,10-Methylenetetrahydrofolate. 5,10-Methylenetetrahydrofolate + NADP+ <=> 5,10-Methenyltetrahydrofolate + NADPH (R01220, EC 1.5.1.5). Catalysed by methylenetetrahydrofolate dehydrogenase (NADP+) / methenyltetrahydrofolate cyclohydrolase: BHV42_04450.
* L-Aspartate <=> 4-Phospho-L-aspartate. ATP + L-Aspartate <=> ADP + 4-Phospho-L-aspartate (R00480, EC 2.7.2.4). Catalysed by aspartate kinase: BHV42_04035.
* 4-Phospho-L-aspartate <=> L-Aspartate 4-semialdehyde. L-Aspartate 4-semialdehyde + Orthophosphate + NADP+ <=> 4-Phospho-L-aspartate + NADPH + H+ (R02291, EC 1.2.1.11). Catalysed by aspartate-semialdehyde dehydrogenase: BHV42_06495.
* Oxaloacetate <=> Phosphoenolpyruvate. ATP + Oxaloacetate <=> ADP + Phosphoenolpyruvate + CO2 (R00341, EC 4.1.1.49). Catalysed by phosphoenolpyruvate carboxykinase (ATP): BHV42_02620.
* Acetate <=> Acetyl-CoA. ATP + Acetate + CoA <=> ADP + Acetyl-CoA + Orthophosphate (R00229, EC 6.2.1.13). Catalysed by acetate---CoA ligase (ADP-forming): BHV42_07285.
* Glycolate <=> Glyoxylate. Glycolate + Oxygen <=> Glyoxylate + Hydrogen peroxide (R00475, EC 1.1.3.15). Catalysed by glycolate dehydrogenase FAD-linked subunit: BHV42_06980; glycolate dehydrogenase iron-sulfur subunit: BHV42_03275.
* Glycolate <=> Glyoxylate. Glycolate + Acceptor <=> Glyoxylate + Reduced acceptor (R00476, EC 1.1.99.14). Catalysed by glycolate dehydrogenase FAD-linked subunit: BHV42_06980; glycolate dehydrogenase iron-sulfur subunit: BHV42_03275.
* Succinate <=> Succinyl-CoA. Succinyl-CoA + Acetate <=> Acetyl-CoA + Succinate (R10343, EC 2.8.3.18). Catalysed by succinyl-CoA:acetate CoA-transferase: BHV42_01470.
* Pyruvate <=> Phosphoenolpyruvate. ATP + Pyruvate <=> ADP + Phosphoenolpyruvate (R00200, EC 2.7.1.40). Catalysed by pyruvate kinase: BHV42_01750.
* Pyruvate <=> Acetyl-CoA. Pyruvate + CoA + NAD+ <=> Acetyl-CoA + CO2 + NADH + H+ (R00209, EC 1.2.1.104). Catalysed by dihydrolipoyl dehydrogenase: BHV42_06535.
* Pyruvate <=> Acetyl-CoA. Acetyl-CoA + Formate <=> CoA + Pyruvate (R00212, EC 2.3.1.54). Catalysed by formate C-acetyltransferase: BHV42_08610.
* L-Glutamate <=> L-Glutamine. 2 L-Glutamate + NADP+ <=> L-Glutamine + 2-Oxoglutarate + NADPH + H+ (R00114, EC 1.4.1.13). Catalysed by glutamate synthase (NADPH) small chain: BHV42_09040.
* 2-Oxoglutarate <=> Succinyl-CoA. 2-Oxoglutarate + CoA + NAD+ <=> Succinyl-CoA + CO2 + NADH + H+ (R08549, EC 1.2.1.105). Catalysed by dihydrolipoyl dehydrogenase: BHV42_06535.
* Isocitrate <=> 2-Oxoglutarate. Isocitrate + NAD+ <=> 2-Oxoglutarate + CO2 + NADH + H+ (R00709, EC 1.1.1.41). Catalysed by isocitrate dehydrogenase (NAD+): BHV42_01715.
* D-Fructose 6-phosphate <=> D-Fructose 1,6-bisphosphate. Diphosphate + D-Fructose 6-phosphate <=> Orthophosphate + D-Fructose 1,6-bisphosphate (R00764, EC 2.7.1.90). Catalysed by diphosphate-dependent phosphofructokinase: BHV42_06450.
* D-Ribose 5-phosphate <=> 5-Phospho-alpha-D-ribose 1-diphosphate. ATP + D-Ribose 5-phosphate <=> AMP + 5-Phospho-alpha-D-ribose 1-diphosphate (R01049, EC 2.7.6.1). Catalysed by ribose-phosphate pyrophosphokinase: BHV42_06160.
* Glutaconyl-1-CoA <=> Crotonoyl-CoA. Glutaconyl-1-CoA <=> Crotonoyl-CoA + CO2 (R03028, EC 1.3.8.6, 7.2.4.5). Catalysed by carboxybiotin decarboxylase: BHV42_00925.
* L-Serine <=> O-Acetyl-L-serine. L-Serine + Acetyl-CoA <=> O-Acetyl-L-serine + CoA (R00586, EC 2.3.1.30). Catalysed by serine O-acetyltransferase: BHV42_06810.
* Hydrogen sulfide + O-Acetyl-L-serine <=> Acetate + L-Cysteine. O-Acetyl-L-serine + Hydrogen sulfide <=> L-Cysteine + Acetate (R00897, EC 2.5.1.47). Catalysed by cysteine synthase: BHV42_08730.
* L-Serine <=> 5,10-Methylenetetrahydromethanopterin. L-Serine + 5,6,7,8-Tetrahydromethanopterin <=> 5,10-Methylenetetrahydromethanopterin + Glycine + H2O (R09099, EC 2.1.2.1). Catalysed by glycine hydroxymethyltransferase: BHV42_06695.
* 2-Phospho-D-glycerate <=> 3-Phospho-D-glycerate (R01518, EC 5.4.2.12). Catalysed by 2,3-bisphosphoglycerate-independent phosphoglycerate mutase: BHV42_00785.
* alpha-D-Glucose 6-phosphate <=> beta-D-Fructose 6-phosphate (R02740, EC 5.3.1.9). Catalysed by glucose-6-phosphate isomerase: BHV42_01345, BHV42_05755.
* L-Aspartate 4-semialdehyde <=> (2S,4S)-4-Hydroxy-2,3,4,5-tetrahydrodipicolinate. L-Aspartate 4-semialdehyde + Pyruvate <=> (2S,4S)-4-Hydroxy-2,3,4,5-tetrahydrodipicolinate + H2O (R10147, EC 4.3.3.7). Catalysed by 4-hydroxy-tetrahydrodipicolinate synthase: BHV42_02880.
* Ammonia <=> L-Glutamine. ATP + L-Glutamate + Ammonia <=> ADP + Orthophosphate + L-Glutamine (R00253, EC 6.3.1.2). Catalysed by glutamine synthetase: BHV42_00105.
* 3'-Phosphoadenylyl sulfate <=> Adenylyl sulfate. 3'-Phosphoadenylyl sulfate + H2O <=> Adenylyl sulfate + Orthophosphate (R00508, EC 3.1.3.7). Catalysed by bifunctional oligoribonuclease and PAP phosphatase NrnA: BHV42_06395.
* UDP-glucose <=> UDP-glucuronate. UDP-glucose + H2O + 2 NAD+ <=> UDP-glucuronate + 2 NADH + 2 H+ (R00286, EC 1.1.1.22). Catalysed by UDPglucose 6-dehydrogenase: BHV42_02065.
* Ethanol <=> Acetaldehyde. Ethanol + NAD+ <=> Acetaldehyde + NADH + H+ (R00754, EC 1.1.1.1). Catalysed by acetaldehyde dehydrogenase / alcohol dehydrogenase: BHV42_03805.
* D-Fructose 1-phosphate <=> Glycerone phosphate. D-Fructose 1-phosphate <=> Glycerone phosphate + D-Glyceraldehyde (R02568, EC 4.1.2.13). Catalysed by fructose-bisphosphate aldolase, class II: BHV42_04120.
* beta-D-Glucose <=> beta-D-Glucose 6-phosphate. ATP + beta-D-Glucose <=> ADP + beta-D-Glucose 6-phosphate (R01600, EC 2.7.1.2). Catalysed by glucokinase: BHV42_04320, BHV42_06445.
* alpha-D-Glucose <=> alpha-D-Glucose 6-phosphate. ATP + alpha-D-Glucose <=> ADP + alpha-D-Glucose 6-phosphate (R01786, EC 2.7.1.2). Catalysed by glucokinase: BHV42_04320, BHV42_06445.
* D-Glucose 1-phosphate <=> alpha-D-Glucose 6-phosphate (R00959, EC 5.4.2.2). Catalysed by phosphoglucomutase: BHV42_00170; phosphomannomutase / phosphoglucomutase: BHV42_01210.
* Butanal <=> Butanoyl-CoA. Butanal + CoA + NAD+ <=> Butanoyl-CoA + NADH + H+ (R01172, EC 1.2.1.10). Catalysed by acetaldehyde dehydrogenase / alcohol dehydrogenase: BHV42_03805.
* L-Homoserine <=> O-Phospho-L-homoserine. ATP + L-Homoserine <=> ADP + O-Phospho-L-homoserine (R01771, EC 2.7.1.39). Catalysed by homoserine kinase: BHV42_01185.
* O-Phospho-L-homoserine <=> L-Threonine. O-Phospho-L-homoserine + H2O <=> L-Threonine + Orthophosphate (R01466, EC 4.2.3.1). Catalysed by threonine synthase: BHV42_05165.
* L-Homoserine <=> L-Aspartate 4-semialdehyde. L-Homoserine + NAD+ <=> L-Aspartate 4-semialdehyde + NADH + H+ (R01773, EC 1.1.1.3). Catalysed by homoserine dehydrogenase: BHV42_05110.
* L-Homoserine <=> L-Aspartate 4-semialdehyde. L-Homoserine + NADP+ <=> L-Aspartate 4-semialdehyde + NADPH + H+ (R01775, EC 1.1.1.3). Catalysed by homoserine dehydrogenase: BHV42_05110.
* LL-2,6-Diaminoheptanedioate <=> meso-2,6-Diaminoheptanedioate (R02735, EC 5.1.1.7). Catalysed by diaminopimelate epimerase: BHV42_06255.
* meso-2,6-Diaminoheptanedioate <=> L-Lysine. meso-2,6-Diaminoheptanedioate <=> L-Lysine + CO2 (R00451, EC 4.1.1.20). Catalysed by diaminopimelate decarboxylase: BHV42_08950.
* L-Fuculose 1-phosphate <=> (S)-Lactaldehyde + Glycerone phosphate. L-Fuculose 1-phosphate <=> Glycerone phosphate + (S)-Lactaldehyde (R02262, EC 4.1.2.17). Catalysed by L-fuculose-phosphate aldolase: BHV42_08895.
* 2-Carboxy-2,5-dihydro-5-oxofuran-2-acetate <=> 2-Oxo-2,3-dihydrofuran-5-acetate. 2-Carboxy-2,5-dihydro-5-oxofuran-2-acetate <=> 2-Oxo-2,3-dihydrofuran-5-acetate + CO2 (R03470, EC 4.1.1.44). Catalysed by 4-carboxymuconolactone decarboxylase: BHV42_04640.
* D-Allose 6-phosphate <=> D-Allulose 6-phosphate (R09030, EC 5.3.1.6). Catalysed by ribose 5-phosphate isomerase B: BHV42_01670.
* 2,3,4,5-Tetrahydrodipicolinate <=> (2S,4S)-4-Hydroxy-2,3,4,5-tetrahydrodipicolinate. 2,3,4,5-Tetrahydrodipicolinate + NAD+ + H2O <=> (2S,4S)-4-Hydroxy-2,3,4,5-tetrahydrodipicolinate + NADH + H+ (R04198, EC 1.17.1.8). Catalysed by 4-hydroxy-tetrahydrodipicolinate reductase: BHV42_06500.
* 2,3,4,5-Tetrahydrodipicolinate <=> (2S,4S)-4-Hydroxy-2,3,4,5-tetrahydrodipicolinate. 2,3,4,5-Tetrahydrodipicolinate + NADP+ + H2O <=> (2S,4S)-4-Hydroxy-2,3,4,5-tetrahydrodipicolinate + NADPH + H+ (R04199, EC 1.17.1.8). Catalysed by 4-hydroxy-tetrahydrodipicolinate reductase: BHV42_06500.
* trans-3-Chloro-2-propene-1-ol <=> trans-3-Chloroallyl aldehyde. trans-3-Chloro-2-propene-1-ol + NAD+ <=> trans-3-Chloroallyl aldehyde + NADH + H+ (R05233, EC 1.1.1.1). Catalysed by acetaldehyde dehydrogenase / alcohol dehydrogenase: BHV42_03805.
* cis-3-Chloro-2-propene-1-ol <=> cis-3-Chloroallyl aldehyde. cis-3-Chloro-2-propene-1-ol + NAD+ <=> cis-3-Chloroallyl aldehyde + NADH + H+ (R05234, EC 1.1.1.1). Catalysed by acetaldehyde dehydrogenase / alcohol dehydrogenase: BHV42_03805.
* 1-Hydroxymethylnaphthalene <=> 1-Naphthaldehyde. 1-Hydroxymethylnaphthalene + NAD+ <=> 1-Naphthaldehyde + NADH + H+ (R06917, EC 1.1.1.1). Catalysed by acetaldehyde dehydrogenase / alcohol dehydrogenase: BHV42_03805.
* (2-Naphthyl)methanol <=> 2-Naphthaldehyde. (2-Naphthyl)methanol + NAD+ <=> 2-Naphthaldehyde + NADH + H+ (R06927, EC 1.1.1.1). Catalysed by acetaldehyde dehydrogenase / alcohol dehydrogenase: BHV42_03805.
